One subsystem of arg_ana (SBRG/MetPath), a genome-scale metabolic model of Escherichia coli str. K-12 substr. MG1655: 27 reactions and 34 genes.

1. Aconitate isomerase (spontaneous), EC 5.3.3.7
   Trans-Aconitate <=> Cis-Aconitate  (cytosol)
   Genes: none (spontaneous)

2. Trans-aconitate methyltransferase, EC 2.1.1.144
   Trans-Aconitate + S-Adenosyl-L-methionine => E-3-carboxy-2-pentenedioate 6-methyl ester + S-Adenosyl-L-homocysteine  (cytosol)
   Genes: tam

3. Apolipoprotein N-acyltransferase (phosphatidylethanolamine, periplasm)
   Applipoprotein + Phosphatidylethanolamine (dihexadecanoyl, n-C16:0) => 2-Acyl-sn-glycero-3-phosphoethanolamine (n-C16:0) + Lipoprotein  (periplasm)
   Genes: lnt and lpp

4. Apolipoprotein N-acyltransferase (phosphatidylglycerol, periplasm)
   Applipoprotein + Phosphatidylglycerol (dihexadecanoyl, n-C16:0) => 2-Acyl-sn-glycero-3-phosphoglycerol (n-C16:0) + Lipoprotein  (periplasm)
   Genes: lnt and lpp

5. ATP maintenance requirement, EC 3.6.1.15, 3.6.1.3, 3.6.1.5
   ATP + H2O => ADP + H+ + Phosphate  (cytosol)

6. Catalase, EC 1.11.1.21, 1.11.1.6
   2 Hydrogen peroxide => 2 H2O + O2  (cytosol)
   Genes: katE or katG Closed in the default model.

7. Carbamate kinase, EC 2.7.2.2
   ATP + CO2 + Ammonium <=> ADP + Carbamoyl phosphate + 2 H+  (cytosol)
   Genes: ybcF or yahI or yqeA

8. Choline dehydrogenase, EC 1.1.1, 1.1.1.1
   Choline + NAD+ => Betaine aldehyde + H+ + NADH  (cytosol)
   Genes: betA

9. Betaine-aldehyde dehydrogenase, EC 1.2.1.8
   Betaine aldehyde + H2O + NAD+ => Glycine betaine + 2 H+ + NADH  (cytosol)
   Genes: betB

10. Betaine-aldehyde dehydrogenase, EC 1.2.1.8
   Betaine aldehyde + H2O + NADP+ => Glycine betaine + 2 H+ + NADPH  (cytosol)
   Genes: betB

11. Cyanide sulfurtransferase, EC 2.8.1.1
   Hydrogen cyanide + Thiosulfate => H+ + Sulfite + Thiocyanate  (cytosol)
   Genes: glpE

12. DsbA protein reoxidation reaction (aerobic)
   Ubiquinone-8 [cytosol] + Periplasmic protein disulfide isomerase I (reduced) [periplasm] => Ubiquinol-8 [cytosol] + Periplasmic protein disulfide isomerase I (oxidized) [periplasm]
   Genes: dsbA and dsbB

13. DsbA protein reoxidation reaction (anaerobic)
   Menaquinone 8 [cytosol] + Periplasmic protein disulfide isomerase I (reduced) [periplasm] => Menaquinol 8 [cytosol] + Periplasmic protein disulfide isomerase I (oxidized) [periplasm]
   Genes: dsbA and dsbB

14. DsbC:glutathione thiotransferase
   Protein disulfide isomerase II (oxidized) + 2 Reduced glutathione => Protein disulfide isomerase II (reduced) + Oxidized glutathione  (periplasm)
   Genes: dsbC

15. DsbD reductase
   Fused thiol:disulfide interchange protein (oxidized) + Reduced thioredoxin => Fused thiol:disulfide interchange protein (reduced) + Oxidized thioredoxin  (cytosol)
   Genes: (dsbD and trxC) or (dsbD and trxA)

16. DsbG:glutathione thiotransferase
   Periplasmic disulfide isomerase/thiol-disulphide oxidase (oxidized) + 2 Reduced glutathione => Periplasmic disulfide isomerase/thiol-disulphide oxidase (reduced) + Oxidized glutathione  (periplasm)
   Genes: dsbG

17. Flavodoxin reductase (NADPH)
   2 Flavodoxin semi oxidized + NADPH => 2 Flavodoxin reduced + H+ + NADP+  (cytosol)
   Genes: (fldA and fpr) or (fldB and fpr)

18. Glutaredoxin reductase, EC 1.8.4.2
   Glutaredoxin (oxidized) + 2 Reduced glutathione => Glutaredoxin (reduced) + Oxidized glutathione  (cytosol)
   Genes: grxB or grxC or grxD or grxA

19. Glutathione peridoxase, EC 1.11.1.9
   2 Reduced glutathione + Hydrogen peroxide => Oxidized glutathione + 2 H2O  (cytosol)
   Genes: btuE

20. HCO3 equilibration reaction, EC 4.2.1.1
   CO2 + H2O <=> H+ + Bicarbonate  (cytosol)
   Genes: can or cynT

21. Oxamate transcarbamoylase, EC 2.1.3.5
   Oxalureate + Phosphate => Carbamoyl phosphate + Oxamate  (cytosol)

22. Phosphonate hydrogenase (periplasm)
   H2O + Phosphonate => H2 + Phosphate  (periplasm)
   Genes: phoA

23. Selenophosphate synthase, EC 2.7.9.3
   ATP + H2O + Selenide => AMP + Phosphate + Selenophosphate  (cytosol)
   Genes: selD

24. Superoxide dismutase, EC 1.15.1.1
   2 H+ + 2 Superoxide anion => Hydrogen peroxide + O2  (cytosol)
   Genes: sodA or sodB Closed in the default model.

25. Superoxide dismutase, EC 1.15.1.1
   2 H+ + 2 Superoxide anion => Hydrogen peroxide + O2  (periplasm)
   Genes: sodC Closed in the default model.

26. Hydrogen peroxide reductase (thioredoxin), EC 1.11.1.15, 1.11.1.16
   Hydrogen peroxide + Reduced thioredoxin => 2 H2O + Oxidized thioredoxin  (cytosol)
   Genes: (bcp and trxA) or (bcp and trxC) or btuE

27. Uricase, EC 1.7.3.3
   2 H2O + O2 + Urate => Allantoin + CO2 + Hydrogen peroxide  (cytosol)

Subsystem: Unassigned